BH (cumbof/muODE): pyruvate fermentation to acetoin III
Organism: an organism or community that the file does not name
3 reactions and 3 genes.

1. pyruvate:thiamin diphosphate acetaldehydetransferase (decarboxylating), EC 2.2.1.6
   H+ + Pyruvate + TPP -> CO2 + 2-Hydroxyethyl-ThPP  (cytosol)
   Genes: CP136423_1_1838 and CP136423_1_686 and CP136423_1_687
   KEGG R00014; MetaNetX MNXR102428

2. 4-Methyl-2-oxopentanoate decarboxylase, EC 4.1.1.72
   H+ + 4MOP -> CO2 + 3-Methylbutanal  (cytosol)
   MetaNetX MNXR95033

3. pyruvate decarboxylase (acetoin-forming)
   H+ + Pyruvate + Acetaldehyde -> CO2 + ACTN  (cytosol)
   Genes: CP136423_1_1838
   MetaNetX MNXR123129

Genes: CP136423_1_1838, CP136423_1_686, CP136423_1_687